# Biosynthesis of nucleotide sugars - Panicum virgatum (switchgrass)
KEGG pathway pvir01250
Organism: Panicum virgatum (switchgrass) (Eukaryotes > Plants > Monocots > Grass family)
Derived from the reference map by orthology, which does not show that the pathway is active here.
Class: Pathway map

UDP-GlcNAc biosynthesis, eukaryotes, Fru-6P => UDP-GlcNAc (module M00892, complete in this genome)
Step 1: D-Fructose 6-phosphate => D-Glucosamine 6-phosphate. L-Glutamine + D-Fructose 6-phosphate <=> L-Glutamate + D-Glucosamine 6-phosphate (R00768, EC 2.6.1.16). Catalysed by glutamine---fructose-6-phosphate transaminase (isomerizing): 120646074, 120682962, 120686049, 120696622.
Step 2: D-Glucosamine 6-phosphate => N-Acetyl-D-glucosamine 6-phosphate. Acetyl-CoA + D-Glucosamine 6-phosphate <=> CoA + N-Acetyl-D-glucosamine 6-phosphate (R02058, EC 2.3.1.4). Catalysed by glucosamine-phosphate N-acetyltransferase: 120639870, 120659630, 120661071, 120683102.
Step 3: N-Acetyl-D-glucosamine 6-phosphate <=> N-Acetyl-alpha-D-glucosamine 1-phosphate (R08193, EC 5.4.2.3). Catalysed by phosphoacetylglucosamine mutase: 120674451, 120705585.
Step 4: N-Acetyl-alpha-D-glucosamine 1-phosphate => UDP-N-acetyl-alpha-D-glucosamine. UTP + N-Acetyl-alpha-D-glucosamine 1-phosphate <=> Diphosphate + UDP-N-acetyl-alpha-D-glucosamine (R00416, EC 2.7.7.23). Catalysed by UDP-N-acetylglucosamine/UDP-N-acetylgalactosamine diphosphorylase: 120641757, 120678976, 120681619, 120711760.

UDP-Glc biosynthesis, Glc => UDP-Glc (module M00549, complete in this genome)
Step 1: alpha-D-Glucose => alpha-D-Glucose 6-phosphate. ATP + alpha-D-Glucose <=> ADP + alpha-D-Glucose 6-phosphate (R01786, EC 2.7.1.1). Catalysed by hexokinase: 120664875, 120668105, 120672731, 120673166, 120673970, 120675616, 120692742, 120697628, 120698077, 120700820, 120705736, 120708000, 120709214.
Step 2: alpha-D-Glucose 6-phosphate => D-Glucose 1-phosphate. D-Glucose 1-phosphate <=> alpha-D-Glucose 6-phosphate (R00959, EC 5.4.2.2). Catalysed by phosphoglucomutase: 120649999, 120688235.
Step 3: D-Glucose 1-phosphate => UDP-glucose. UTP + D-Glucose 1-phosphate <=> Diphosphate + UDP-glucose (R00289, EC 2.7.7.64, 2.7.7.9). Catalysed by UTP--glucose-1-phosphate uridylyltransferase: 120654439, 120658332, 120686340, 120699599; UDP-sugar pyrophosphorylase: 120668692, 120704388.

UDP-Xyl/L-Ara biosynthesis, UDP-Glc => UDP-Xyl => UDP-L-Ala (module M00997, complete in this genome)
Step 1: UDP-glucose => UDP-glucuronate. UDP-glucose + H2O + 2 NAD+ <=> UDP-glucuronate + 2 NADH + 2 H+ (R00286, EC 1.1.1.22). Catalysed by UDPglucose 6-dehydrogenase: 120646890, 120649708, 120678463, 120688499, 120690048, 120692779.
Step 2: UDP-glucuronate => UDP-D-xylose. UDP-glucuronate <=> UDP-D-xylose + CO2 (R01384, EC 4.1.1.35). Catalysed by UDP-glucuronate decarboxylase: 120652788, 120652812, 120662157, 120665732, 120672271, 120672411, 120687775, 120688347, 120694831, 120698950, 120706742, 120708586; UDP-apiose/xylose synthase: 120673065, 120709360.
Step 3: UDP-D-xylose <=> UDP-L-arabinose. UDP-L-arabinose <=> UDP-D-xylose (R01473, EC 5.1.3.5). Catalysed by UDP-arabinose 4-epimerase: 120641797, 120652659, 120659304, 120661503, 120682458, 120691118.

UDP-L-Rha biosynthesis, UDP-Glc => UDP-L-Rha (module M01021, complete in this genome)
Step 1: UDP-glucose => UDP-4-dehydro-6-deoxy-D-glucose. UDP-glucose <=> UDP-4-dehydro-6-deoxy-D-glucose + H2O (R00293, EC 4.2.1.76). Catalysed by UDP-glucose 4,6-dehydratase: 120652810, 120655189, 120663869, 120687999, 120695092, 120697038.
Step 2: UDP-4-dehydro-6-deoxy-D-glucose <=> UDP-4-keto-rhamnose (R08704, EC 1.1.1.-, 5.1.3.-). Catalysed by 3,5-epimerase/4-reductase: 120656800, 120712557.
Step 3: UDP-4-keto-rhamnose => UDP-L-rhamnose. UDP-4-keto-rhamnose + NADPH + H+ <=> UDP-L-rhamnose + NADP+ (R08705, EC 1.1.1.-). Catalysed by 3,5-epimerase/4-reductase: 120656800, 120712557.

UDP-GlcA biosynthesis, myo-inositol => GlcA => UDP-GlcA (module M00994, complete in this genome)
Step 1: myo-Inositol => D-Glucuronate. myo-Inositol + Oxygen <=> D-Glucuronate + H2O (R01184, EC 1.13.99.1). Catalysed by inositol oxygenase: 120670417, 120704861.
Step 2: D-Glucuronate => D-Glucuronate 1-phosphate. ATP + D-Glucuronate <=> ADP + D-Glucuronate 1-phosphate (R01476, EC 2.7.1.43). Catalysed by glucuronokinase: 120673759, 120706703.
Step 3: D-Glucuronate 1-phosphate => UDP-glucuronate. UTP + D-Glucuronate 1-phosphate <=> Diphosphate + UDP-glucuronate (R01381, EC 2.7.7.64). Catalysed by UDP-sugar pyrophosphorylase: 120668692, 120704388.

GDP-Man biosynthesis, Man => GDP-Man (module M01015, complete in this genome)
Step 1: D-Mannose => D-Mannose 6-phosphate. ATP + D-Mannose <=> ADP + D-Mannose 6-phosphate (R01326, EC 2.7.1.1). Catalysed by hexokinase: 120664875, 120668105, 120672731, 120673166, 120673970, 120675616, 120692742, 120697628, 120698077, 120700820, 120705736, 120708000, 120709214.
Step 2: D-Mannose 6-phosphate <=> D-Mannose 1-phosphate (R01818, EC 5.4.2.8). Catalysed by phosphomannomutase: 120642148, 120648990, 120691494.
Step 3: D-Mannose 1-phosphate => GDP-mannose. GTP + D-Mannose 1-phosphate <=> Diphosphate + GDP-mannose (R00885, EC 2.7.7.13). Catalysed by mannose-1-phosphate guanylyltransferase: 120646915, 120652881, 120673100, 120690748, 120691121, 120708647.

UDP-L-Ara biosynthesis, L-Ala => UDP-L-Ala (module M00998, complete in this genome)
Step 1: L-Arabinose => beta-L-Arabinose 1-phosphate. ATP + L-Arabinose <=> ADP + beta-L-Arabinose 1-phosphate (R01754, EC 2.7.1.46). Catalysed by L-arabinokinase: 120647026, 120654631, 120668708, 120704402.
Step 2: beta-L-Arabinose 1-phosphate => UDP-L-arabinose. UTP + beta-L-Arabinose 1-phosphate <=> Diphosphate + UDP-L-arabinose (R03077, EC 2.7.7.64). Catalysed by UDP-sugar pyrophosphorylase: 120668692, 120704388.

GDP-L-Fuc biosynthesis, GDP-Man => GDP-L-Fuc (module M01016, complete in this genome)
Step 1: GDP-mannose => GDP-4-dehydro-6-deoxy-D-mannose. GDP-mannose <=> GDP-4-dehydro-6-deoxy-D-mannose + H2O (R00888, EC 4.2.1.47). Catalysed by GDPmannose 4,6-dehydratase: 120670718, 120702535.
Step 2: GDP-4-dehydro-6-deoxy-D-mannose => GDP-L-fucose. GDP-L-fucose + NADP+ <=> GDP-4-dehydro-6-deoxy-D-mannose + NADPH + H+ (R05692, EC 1.1.1.271). Catalysed by GDP-L-fucose synthase: 120671406, 120671408, 120704899, 120704900.

GDP-L-Fuc biosynthesis, L-Fuc => GDP-L-Fuc (module M01001, complete in this genome)
Step 1: L-Fucose => L-Fucose 1-phosphate. ATP + L-Fucose <=> ADP + L-Fucose 1-phosphate (R03161, EC 2.7.1.52). Catalysed by fucokinase / fucose-1-phosphate guanylyltransferase: 120647567, 120687885.
Step 2: L-Fucose 1-phosphate => GDP-L-fucose. GTP + L-Fucose 1-phosphate <=> Diphosphate + GDP-L-fucose (R01951, EC 2.7.7.30). Catalysed by fucokinase / fucose-1-phosphate guanylyltransferase: 120647567, 120687885.

CMP-KDO biosynthesis, ribulose-5P => CMP-KDO (module M00063, partly present)
Step 1: D-Ribulose 5-phosphate => D-Arabinose 5-phosphate. D-Arabinose 5-phosphate <=> D-Ribulose 5-phosphate (R01530, EC 5.3.1.13). Catalysed by arabinose-5-phosphate isomerase: 120654703, 120656645.
Step 2: D-Arabinose 5-phosphate => 3-Deoxy-D-manno-octulosonate 8-phosphate. 3-Deoxy-D-manno-octulosonate 8-phosphate + Orthophosphate <=> Phosphoenolpyruvate + D-Arabinose 5-phosphate + H2O (R03254, EC 2.5.1.55). Catalysed by 2-dehydro-3-deoxyphosphooctonate aldolase (KDO 8-P synthase): 120666678, 120696957.
Step 3: 3-Deoxy-D-manno-octulosonate 8-phosphate => 3-Deoxy-D-manno-octulosonate. Reaction R03350. No gene is listed for this step.
Step 4: 3-Deoxy-D-manno-octulosonate => CMP-3-deoxy-D-manno-octulosonate. CTP + 3-Deoxy-D-manno-octulosonate <=> Diphosphate + CMP-3-deoxy-D-manno-octulosonate (R03351, EC 2.7.7.38). Catalysed by 3-deoxy-manno-octulosonate cytidylyltransferase (CMP-KDO synthetase): 120664655, 120697852.

Further reactions
- D-Fructose 6-phosphate <=> D-Mannose 6-phosphate. D-Mannose 6-phosphate <=> D-Fructose 6-phosphate (R00772, EC 5.3.1.8). Catalysed by mannose-6-phosphate isomerase: 120643124, 120644847, 120673261, 120685316, 120706128, 120713292.
- N-Acetyl-alpha-D-galactosamine 1-phosphate => UDP-N-acetyl-D-galactosamine. UTP + N-Acetyl-alpha-D-galactosamine 1-phosphate <=> Diphosphate + UDP-N-acetyl-D-galactosamine (R10183, EC 2.7.7.83). Catalysed by UDP-N-acetylglucosamine/UDP-N-acetylgalactosamine diphosphorylase: 120641757, 120678976, 120681619, 120711760.
- alpha-D-Galactose 1-phosphate => UDP-alpha-D-galactose. UDP-glucose + alpha-D-Galactose 1-phosphate <=> D-Glucose 1-phosphate + UDP-alpha-D-galactose (R00955, EC 2.7.7.12). Catalysed by UDPglucose--hexose-1-phosphate uridylyltransferase: 120663046, 120694990.
- UDP-glucuronate <=> UDP-D-galacturonate (R01385, EC 5.1.3.6). Catalysed by UDP-glucuronate 4-epimerase: 120644595, 120653003, 120657444, 120661158, 120668903, 120679954, 120680182, 120680241, 120691086, 120695777, 120702857, 120712937.
- UDP-glucose <=> UDP-alpha-D-galactose (R00291, EC 5.1.3.2). Catalysed by UDP-glucose 4-epimerase: 120660344, 120661314, 120664397, 120675873, 120678702, 120684887, 120700414, 120713625.
- D-Glucose 1-phosphate => ADP-glucose. ATP + D-Glucose 1-phosphate <=> Diphosphate + ADP-glucose (R00948, EC 2.7.7.27). Catalysed by glucose-1-phosphate adenylyltransferase: 120649856, 120658022, 120660285, 120664518, 120674848, 120675668, 120678548, 120687922, 120695089, 120697737, 120710688, 120712119.
- GDP-mannose <=> GDP-L-galactose (R00889, EC 5.1.3.18). Catalysed by GDP-D-mannose 3', 5'-epimerase: 120644778, 120651043, 120678581, 120685784, 120690158, 120711419.
- GDP-mannose <=> GDP-L-gulose (R07672, EC 5.1.3.18). Catalysed by GDP-D-mannose 3', 5'-epimerase: 120644778, 120651043, 120678581, 120685784, 120690158, 120711419.
- alpha-D-Glucose 6-phosphate <=> D-Fructose 6-phosphate (R13199, EC 5.3.1.9). Catalysed by glucose-6-phosphate isomerase: 120649581, 120660934, 120681596, 120689917.
- UDP-glucose => UDP-6-sulfoquinovose. UDP-glucose + Sulfite <=> UDP-6-sulfoquinovose + H2O (R05775, EC 3.13.1.1). Catalysed by UDP-sulfoquinovose synthase: 120665645, 120698855.
- UDP-glucuronate => UDP-apiose. UDP-glucuronate <=> UDP-apiose + CO2 (R01386). Catalysed by UDP-apiose/xylose synthase: 120673065, 120709360.
- UDP-L-arabinose <=> UDP-L-arabinofuranose (R09009, EC 5.4.99.30). Catalysed by reversibly glycosylated polypeptide / UDP-arabinopyranose mutase: 120642060, 120650406, 120676225, 120688050, 120707469.
- D-Fructose => D-Fructose 6-phosphate. ATP + D-Fructose <=> ADP + D-Fructose 6-phosphate (R00760, EC 2.7.1.1, 2.7.1.4). Catalysed by hexokinase: 120664875, 120668105, 120672731, 120673166, 120673970, 120675616, 120692742, 120697628, 120698077, 120700820, 120705736, 120708000, 120709214; fructokinase: 120670476, 120674387, 120680273, 120703057, 120710346, 120711183.
- D-Glucosamine => D-Glucosamine 6-phosphate. ATP + D-Glucosamine <=> ADP + D-Glucosamine 6-phosphate (R01961, EC 2.7.1.1). Catalysed by hexokinase: 120664875, 120668105, 120672731, 120673166, 120673970, 120675616, 120692742, 120697628, 120698077, 120700820, 120705736, 120708000, 120709214.
- D-Galacturonate => 1-Phospho-alpha-D-galacturonate. ATP + D-Galacturonate <=> ADP + 1-Phospho-alpha-D-galacturonate (R01980, EC 2.7.1.44). Catalysed by galacturonokinase: 120641707, 120682475.
- N-Acetyl-D-galactosamine => N-Acetyl-alpha-D-galactosamine 1-phosphate. N-Acetyl-D-galactosamine + ATP <=> N-Acetyl-alpha-D-galactosamine 1-phosphate + ADP (R08967, EC 2.7.1.157). Catalysed by N-acetylgalactosamine kinase: 120649205, 120691849.

Modules complete in this genome
- UDP-Glc biosynthesis, Glc => UDP-Glc (M00549)
- UDP-GlcNAc biosynthesis, eukaryotes, Fru-6P => UDP-GlcNAc (M00892)
- UDP-L-Ara biosynthesis, L-Ala => UDP-L-Ala (M00998)
- GDP-L-Fuc biosynthesis, GDP-Man => GDP-L-Fuc (M01016)
- UDP-Xyl/L-Ara biosynthesis, UDP-Glc => UDP-Xyl => UDP-L-Ala (M00997)
- UDP-GlcA/GalA biosynthesis, UDP-Glc => UDP-GlcA => UDP-GalA (M00999)
- UDP-L-Rha biosynthesis, UDP-Glc => UDP-L-Rha (M01021)
- UDP-GlcA biosynthesis, myo-inositol => GlcA => UDP-GlcA (M00994)
- UDP-GlcNAc biosynthesis, GlcNAc => UDP-GlcNAc (M01003)
- GDP-Man biosynthesis, Man => GDP-Man (M01015)
- GDP-L-Fuc biosynthesis, L-Fuc => GDP-L-Fuc (M01001)
- GDP-Man biosynthesis, Fru-6P => GDP-Man (M01000)
